Pathway: Biosynthesis of unsaturated fatty acids - Mycobacterium tuberculosis variant bovis BCG Mexico
KEGG pathway mbm01040
Organism: Mycobacterium tuberculosis variant bovis BCG Mexico (Prokaryotes > Bacteria > Actinomycetota > Mycobacterium)
Genes are placed on KEGG's reference pathway by orthology. The organism may not use every step.
Class: Metabolism > Lipid metabolism

Reactions
Palmitoyl-CoA => Hexadecanoic acid. Palmitoyl-CoA + H2O <=> CoA + Hexadecanoic acid (R01274, EC 3.1.2.20). Catalysed by acyl-CoA thioesterase II: tesB1 (BCGMEX_1628), tesB2 (BCGMEX_2623c).
Octadecanoyl-[acyl-carrier protein] => Oleoyl-[acyl-carrier protein]. Octadecanoyl-[acyl-carrier protein] + 2 Reduced ferredoxin + Oxygen + 2 H+ <=> Oleoyl-[acyl-carrier protein] + 2 Oxidized ferredoxin + 2 H2O (R03370, EC 1.14.19.2). Catalysed by acyl-[acyl-carrier protein] desaturase: desA1 (BCGMEX_0848c); acyl-[acyl-carrier protein] desaturase: desA2 (BCGMEX_1126).
Links Stearoyl-CoA and Oleoyl-CoA. Stearoyl-CoA + NADPH + H+ + Oxygen <=> Oleoyl-CoA + NADP+ + 2 H2O (R12048, EC 1.14.19.-). Catalysed by NADPH-dependent stearoyl-CoA 9-desaturase: desA3_1 (BCGMEX_3257c), desA3_2 (BCGMEX_3350c); stearoyl-CoA 9-desaturase NADPH oxidoreductase: BCGMEX_3258c, BCGMEX_3351c.
